Transport reactions in Homo sapiens (part 7 of 10)
Subsystem of model (SysBioChalmers/EnzymeConstrained_humanModels), a genome-scale metabolic model of Homo sapiens. It holds 1850 reactions and 357 genes.

1067. HMR_6275
   ascorbate [extracellular] + 2 Na+ [extracellular] → ascorbate [cytosol] + 2 Na+ [cytosol]
   Genes: SLC23A2
   Evidence: PMID 12845532

1068. HMR_6366
   deoxyguanosine [cytosol] ⇌ deoxyguanosine [extracellular]
   Genes: SLC29A1 or SLC29A2
   Evidence: PMID 12838422, 12006583, 14747464, 16595656, 17187757, 17279066, 7479738

1069. HMR_6367
   deoxyadenosine [cytosol] ⇌ deoxyadenosine [extracellular]
   Genes: SLC29A1 or SLC29A2
   Evidence: PMID 12838422, 12006583, 14747464, 16595656, 17187757, 17279066, 7479738

1070. HMR_6368
   deoxycytidine [cytosol] ⇌ deoxycytidine [extracellular]
   Genes: SLC29A1 or SLC29A2
   Evidence: PMID 12838422, 12006583, 14747464, 16595656, 17187757, 17279066, 7479738

1071. HMR_6369
   deoxyinosine [cytosol] → deoxyinosine [extracellular]
   Genes: SLC29A1 or SLC29A2
   Evidence: PMID 12838422, 12006583, 14747464, 16595656, 17187757, 17279066, 7479738

1072. HMR_6406
   ATP [cytosol] + H2O [cytosol] + lipoic acid [extracellular] + 2 Na+ [extracellular] → ADP [cytosol] + lipoic acid [cytosol] + 2 Na+ [cytosol] + Pi [cytosol]
   Genes: SLC5A6
   Evidence: PMID 16415531

1073. HMR_6424
   alpha-tocotrienol [cytosol] ⇌ alpha-tocotrienol [extracellular]

1074. HMR_6439
   gamma-tocotrienol [extracellular] → gamma-tocotrienol [cytosol]

1075. HMR_6440
   gamma-tocotrienol [cytosol] ⇌ gamma-tocotrienol [endoplasmic reticulum]

1076. HMR_6462
   gamma-tocopherol [cytosol] ⇌ gamma-tocopherol [extracellular]

1077. HMR_6474
   alpha-tocopherol [cytosol] ⇌ alpha-tocopherol [extracellular]
   Genes: NPC1L1 and SCARB1

1078. HMR_6512
   FAD [cytosol] ⇌ FAD [extracellular]
   Genes: MTREX or PHPT1 or MTMR1 or PLPP1 or TRNT1 or MTMR2 or SGPP1 or MTMR6 or PLPP2 or PLPP3
   Evidence: PMID 14977409, 17466261

1079. HMR_6516
   hydrogen-cyanide [cytosol] ⇌ hydrogen-cyanide [extracellular]

1080. HMR_6628
   retinol [extracellular] → retinol [cytosol]
   Genes: RBP1 and STRA6 and RBP4

1081. HMR 6629 (HMR_6629)
   retinol [cytosol] ⇌ retinol [endoplasmic reticulum]

1082. HMR_7109
   benzo[a]pyrene [extracellular] → benzo[a]pyrene [cytosol]

1083. HMR_7111
   naphthalene [extracellular] → naphthalene [cytosol]

1084. HMR_7113
   aflatoxin B1 [extracellular] → aflatoxin B1 [cytosol]

1085. HMR_7115
   trichloroethene [extracellular] → trichloroethene [cytosol]

1086. HMR_7117
   bromobenzene [extracellular] → bromobenzene [cytosol]

1087. HMR_7119
   7,12-dimethylbenz[a]anthracene [extracellular] → 7,12-dimethylbenz[a]anthracene [cytosol]

1088. HMR_7121
   4-(n-nitrosomethylamino)-1-(3-pyridyl)-1-butanone [extracellular] → 4-(n-nitrosomethylamino)-1-(3-pyridyl)-1-butanone [cytosol]

1089. HMR_7123
   1-nitronaphthalene [extracellular] → 1-nitronaphthalene [cytosol]

1090. HMR_7125
   1,1-dichloroethylene [extracellular] → 1,1-dichloroethylene [cytosol]

1091. HMR_7127
   1,2-dibromoethane [extracellular] → 1,2-dibromoethane [cytosol]

1092. HMR_7499
   chondroitin sulfate A (GalNAc4S-GlcA) proteoglycan [Golgi apparatus] → chondroitin sulfate A (GalNAc4S-GlcA) proteoglycan [extracellular]
   Genes: SLC29A2

1093. HMR_7500
   chondroitin sulfate A (GalNAc4S-GlcA) proteoglycan [extracellular] → chondroitin sulfate A (GalNAc4S-GlcA) proteoglycan [lysosome]

1094. HMR_7568, EC 2.4.1.212
   UDP-glucuronate [cytosol] + UDP-N-acetylglucosamine [cytosol] → hyaluronan biosynthesis, precursor 1 [extracellular] + 2 UDP [cytosol]
   Genes: HAS2

1095. HMR_7569, EC 2.4.1.212
   hyaluronan biosynthesis, precursor 1 [extracellular] + UDP-glucuronate [cytosol] + UDP-N-acetylglucosamine [cytosol] → hyaluronate [extracellular] + 2 UDP [cytosol]
   Genes: HAS2

1096. HMR_7570
   hyaluronate [extracellular] → hyaluronate [lysosome]

1097. HMR_7633
   2 ATP [cytosol] + 2 H2O [cytosol] + 3 histamine [cytosol] → 2 ADP [cytosol] + 3 histamine [extracellular] + 2 Pi [cytosol]
   Genes: SLC18A2

1098. HMR_7634
   3 5-hydroxy-L-tryptophan [cytosol] + 2 ATP [cytosol] + 2 H2O [cytosol] → 3 5-hydroxy-L-tryptophan [extracellular] + 2 ADP [cytosol] + 2 Pi [cytosol]
   Genes: SLC18A2

1099. HMR_7635
   3 adrenaline [cytosol] + 2 ATP [cytosol] + 2 H2O [cytosol] → 2 ADP [cytosol] + 3 adrenaline [extracellular] + 2 Pi [cytosol]
   Genes: SLC18A2

1100. HMR_9192
   adrenaline [cytosol] ⇌ adrenaline [extracellular]
   Genes: SLC29A4

1101. HMR_7637
   2 ATP [cytosol] + 2 H2O [cytosol] + 3 noradrenaline [cytosol] → 2 ADP [cytosol] + 3 noradrenaline [extracellular] + 2 Pi [cytosol]
   Genes: SLC18A2

1102. HMR_7645
   D-alanine [extracellular] + H+ [extracellular] → D-alanine [cytosol] + H+ [cytosol]
   Genes: SLC36A1

1103. HMR_7646
   D-alanine [cytosol] → D-alanine [peroxisome]
   Genes: SLC36A1

1104. HMR_7666
   biotin [extracellular] + H+ [extracellular] → biotin [cytosol] + H+ [cytosol]
   Genes: SLC16A1

1105. HMR_7667
   ATP [cytosol] + biotin [extracellular] + H2O [cytosol] + 2 Na+ [extracellular] → ADP [cytosol] + biotin [cytosol] + 2 Na+ [cytosol] + Pi [cytosol]
   Genes: SLC5A6

1106. HMR_7690
   PNP [cytosol] ⇌ PNP [extracellular]

1107. HMR_7691
   ATP [cytosol] + cAMP [cytosol] + H2O [cytosol] → ADP [cytosol] + cAMP [extracellular] + Pi [cytosol]
   Genes: ABCC5 or ABCC4

1108. HMR_7692
   ATP [cytosol] + cGMP [cytosol] + H2O [cytosol] → ADP [cytosol] + cGMP [extracellular] + Pi [cytosol]
   Genes: ABCC5 or ABCC4

1109. HMR_7735
   heme [cytosol] ⇌ heme [extracellular]
   Genes: SLC46A1
   Evidence: PMID 17129779

1110. HMR_7896
   ethanolamine [cytosol] ⇌ ethanolamine [extracellular]

1111. HMR 7898 (HMR_7898)
   ITP [cytosol] ⇌ ITP [extracellular]

1112. HMR 7900 (HMR_7900)
   dITP [cytosol] ⇌ dITP [extracellular]

1113. HMR_7904
   Na+ [extracellular] + selenate [extracellular] → Na+ [cytosol] + selenate [cytosol]
   Genes: SLC13A1

1114. HMR_7905
   ADP-ribose [cytosol] ⇌ ADP-ribose [extracellular]
   Genes: CD38

1115. HMR_7964
   ATP [cytosol] + estrone-glucuronide [cytosol] + H2O [cytosol] → ADP [cytosol] + estrone-glucuronide [extracellular] + Pi [cytosol]
   Genes: ABCC3

1116. HMR_7967
   androsterone-glucuronide [cytosol] + ATP [cytosol] + H2O [cytosol] → ADP [cytosol] + androsterone-glucuronide [extracellular] + Pi [cytosol]
   Genes: ABCC1

1117. HMR_7982
   ATP [cytosol] + etiocholan-3alpha-ol-17-one 3-glucuronide [cytosol] + H2O [cytosol] → ADP [cytosol] + etiocholan-3alpha-ol-17-one 3-glucuronide [extracellular] + Pi [cytosol]
   Genes: ABCC1

1118. HMR_7986
   16-glucuronide-estriol [cytosol] + ATP [cytosol] + H2O [cytosol] → 16-glucuronide-estriol [extracellular] + ADP [cytosol] + Pi [cytosol]
   Genes: ABCC1

1119. HMR_7990
   5alpha-dihydrotestosterone-glucuronide [cytosol] + ATP [cytosol] + H2O [cytosol] → 5alpha-dihydrotestosterone-glucuronide [extracellular] + ADP [cytosol] + Pi [cytosol]
   Genes: ABCC1

1120. HMR_7994
   vitamin D2 [cytosol] ⇌ vitamin D2 [extracellular]

1121. HMR_8214
   digalactosylceramidesulfate [cytosol] ⇌ digalactosylceramidesulfate [extracellular]

1122. HMR_8225
   acetyl-CoA [cytosol] ⇌ acetyl-CoA [Golgi apparatus]
   Genes: SLC33A1

1123. HMR_8340
   L-arabinose [cytosol] ⇌ L-arabinose [extracellular]

1124. HMR_8354
   4-aminobutyrate [extracellular] + H+ [extracellular] → 4-aminobutyrate [cytosol] + H+ [cytosol]
   Genes: SLC36A1

1125. HMR_4692
   4-aminobutyrate [cytosol] ⇌ 4-aminobutyrate [mitochondria]

1126. HMR_8364
   acetone [extracellular] + H+ [extracellular] → acetone [cytosol] + H+ [cytosol]
   Genes: SLC16A3 or SLC16A1

1127. HMR_8365
   acetone [cytosol] + H+ [inner mitochondria] → acetone [mitochondria] + H+ [mitochondria]
   Genes: SLC16A1

1128. HMR 8374 (HMR_8374)
   chitin-component [cytosol] ⇌ chitin-component [extracellular]

1129. HMR 8567 (HMR_8567)
   maltodecaose [cytosol] ⇌ maltodecaose [extracellular]

1130. HMR_8586
   maltose [cytosol] ⇌ maltose [extracellular]
   Genes: SLC2A3

1131. HMR_8612
   aquacob(III)alamin [extracellular] → aquacob(III)alamin [cytosol]

1132. HMR_8633
   ATP [cytosol] + bilirubin-monoglucuronoside [cytosol] + H2O [cytosol] → ADP [cytosol] + bilirubin-monoglucuronoside [extracellular] + Pi [cytosol]
   Genes: ABCC1

1133. HMR_8636
   cytosine [cytosol] ⇌ cytosine [extracellular]
   Genes: SLC29A2

1134. HMR_8678
   cortisol [cytosol] ⇌ cortisol [extracellular]

1135. HMR_8846
   dehydroascorbic acid [cytosol] ⇌ dehydroascorbic acid [extracellular]
   Genes: SLC2A3 or SLC2A1

1136. HMR_8850
   ATP [cytosol] + H2O [cytosol] + testosterone glucuronide [cytosol] → ADP [cytosol] + Pi [cytosol] + testosterone glucuronide [extracellular]
   Genes: ABCC1

1137. HMR_8865
   16-hydroxyhexadecanoic acid [cytosol] ⇌ 16-hydroxyhexadecanoic acid [extracellular]

1138. HMR_8867
   D-xylose [cytosol] ⇌ D-xylose [extracellular]
   Genes: SLC2A3

1139. HMR_8901
   GQ1b [cytosol] ⇌ GQ1b [extracellular]

1140. HMR_8925
   Na+ [extracellular] + NH3 [cytosol] → Na+ [cytosol] + NH3 [extracellular]
   Genes: SLC9A1

1141. HMR_8930
   ATP [cytosol] + H2O [cytosol] + 2 Na+ [extracellular] + pantothenate [extracellular] → ADP [cytosol] + 2 Na+ [cytosol] + pantothenate [cytosol] + Pi [cytosol]
   Genes: SLC5A6

1142. HMR_8931
   progesterone [cytosol] ⇌ progesterone [extracellular]

1143. HMR_9173
   XTP [cytosol] ⇌ XTP [extracellular]

1144. HMR 9178 (HMR_9178)
   etiocholanolone [cytosol] ⇌ etiocholanolone [extracellular]

1145. HMR_9183
   ADP-glucose [cytosol] ⇌ ADP-glucose [extracellular]

1146. HMR 9184 (HMR_9184)
   ADP-mannose [cytosol] ⇌ ADP-mannose [extracellular]

1147. HMR 9188 (HMR_9188)
   hyodeoxycholate [cytosol] ⇌ hyodeoxycholate [extracellular]

1148. HMR_9607
   2 Na+ [extracellular] + pantothenate [extracellular] → 2 Na+ [cytosol] + pantothenate [cytosol]
   Genes: SLC5A6

1149. HMR 9608 (HMR_9608)
   lipoic acid [extracellular] + 2 Na+ [extracellular] → lipoic acid [cytosol] + 2 Na+ [cytosol]
   Genes: SLC5A6

1150. HMR 9609 (HMR_9609)
   biotin [extracellular] + 2 Na+ [extracellular] → biotin [cytosol] + 2 Na+ [cytosol]
   Genes: SLC5A6

1151. HMR 9619 (HMR_9619)
   creatinine [extracellular] + H+ [extracellular] → creatinine [cytosol] + H+ [cytosol]
   Genes: SLC47A1

1152. HMR_9650
   coproporphyrin III [cytosol] ⇌ coproporphyrin III [extracellular]

1153. HMR_4312
   D-glucitol [cytosol] ⇌ D-glucitol [extracellular]
   Genes: ARCN1 or COPE or COPA or COPB1 or COPG2 or COPG1 or COPB2

1154. HMR_0446
   glycerol [cytosol] ⇌ glycerol [mitochondria]
   Evidence: PMID 9124577

1155. HMR_0578
   acyl-CoA-CL pool [cytosol] → acyl-CoA-CL pool [mitochondria]
   Evidence: PMID 1550861

1156. HMR 0962 (HMR_0962)
   5(S)-HPETE [cytosol] ⇌ 5(S)-HPETE [mitochondria]

1157. HMR_1187
   5-oxo-(6E)-12-epi-LTB4 [cytosol] ⇌ 5-oxo-(6E)-12-epi-LTB4 [mitochondria]

1158. HMR 1243 (HMR_1243)
   20-COOH-10,11-dihydro-LTB4 [cytosol] ⇌ 20-COOH-10,11-dihydro-LTB4 [mitochondria]

1159. HMR_1925
   cholesterol-STAR [cytosol] ⇌ cholesterol-STAR [mitochondria]

1160. HMR_2116
   vitamin D3 [cytosol] + H+ [inner mitochondria] → H+ [mitochondria] + vitamin D3 [mitochondria]
   Genes: FOSL1

1161. HMR_3762
   2-methyl-3-oxopropanoate [cytosol] ⇌ 2-methyl-3-oxopropanoate [mitochondria]

1162. HMR_3818
   L-glutamate 5-semialdehyde [cytosol] ⇌ L-glutamate 5-semialdehyde [mitochondria]

1163. HMR 4266 (HMR_4266)
   nicotinamide D-ribonucleotide [cytosol] ⇌ nicotinamide D-ribonucleotide [mitochondria]

1164. HMR_4720
   pantetheine [cytosol] ⇌ pantetheine [mitochondria]

1165. HMR_4729
   N-pantothenoylcysteine [cytosol] ⇌ N-pantothenoylcysteine [mitochondria]

1166. HMR_4743
   5-aminolevulinate [cytosol] ⇌ 5-aminolevulinate [mitochondria]

1167. HMR_4754
   protoporphyrinogen IX [cytosol] → protoporphyrinogen IX [mitochondria]
   Genes: ABCB6

1168. HMR 4756 (HMR_4756)
   protoporphyrin [cytosol] ⇌ protoporphyrin [mitochondria]
   Genes: ABCB6

1169. HMR_4760
   heme [cytosol] ⇌ heme [mitochondria]
   Genes: ABCB6
   Evidence: PMID 17785948

1170. HMR_4843
   GDP [cytosol] + GTP [mitochondria] ⇌ GDP [mitochondria] + GTP [cytosol]
   Genes: ALDH3A1 or ALDH1A3
   Evidence: PMID 11078702

1171. HMR_4914
   CoA [cytosol] ⇌ CoA [mitochondria]
   Genes: SLC25A16
   Evidence: PMID 14598172

1172. HMR_4979
   thymine [cytosol] → thymine [mitochondria]
   Evidence: PMID 12838422, 168203, 3728675, 8438778, 12006583, 14747464, 16595656, 17187757, 17279066, 6778226, 7479738, 7419607, 1260500

1173. HMR_4997
   deoxyguanosine [cytosol] → deoxyguanosine [mitochondria]
   Genes: SLC29A1 or SLC29A2
   Evidence: PMID 12006583, 16595656, 17187757, 3566277

1174. HMR_5033
   thymidine [cytosol] ⇌ thymidine [mitochondria]
   Genes: SLC29A1
   Evidence: PMID 12838422, 12006583, 14747464, 16595656, 17187757, 17279066, 7479738

1175. HMR_5036
   guanosine [mitochondria] → guanosine [cytosol]
   Genes: SLC29A1
   Evidence: PMID 12838422, 12006583, 14747464, 16595656, 17187757, 17279066, 7479738

1176. HMR_5037
   guanosine [cytosol] ⇌ guanosine [extracellular]
   Genes: SLC29A1 or SLC29A2
   Evidence: PMID 12838422, 12006583, 14747464, 16595656, 17187757, 17279066, 7479738

1177. HMR_7729
   guanosine [cytosol] ⇌ guanosine [lysosome]
   Genes: SLC29A3

1178. HMR_5043
   Pi [cytosol] + H+ [inner mitochondria] → H+ [mitochondria] + Pi [mitochondria]
   Genes: SLC25A3
   Evidence: PMID 14598172, 18406340, 2670944, 8132483

1179. HMR_5222
   mitoApo-[ACP] [cytosol] → mitoApo-[ACP] [mitochondria]

1180. HMR_5225
   STAR [mitochondria] → STAR [cytosol]

1181. HMR_5227
   apocytochrome-C [cytosol] ⇌ apocytochrome-C [mitochondria]

1182. HMR_6328
   ADP [cytosol] + ATP [mitochondria] ⇌ ADP [mitochondria] + ATP [cytosol]
   Genes: SLC25A5 or SLC25A4 or ENSG00000169100
   Evidence: PMID 1459, 18406340, 8132483, 14598172

1183. HMR_6338
   ATP [mitochondria] + dATP [cytosol] → ATP [cytosol] + dATP [mitochondria]
   Genes: SLC25A19
   Evidence: PMID 14598172

1184. HMR_6339
   ATP [mitochondria] + dGTP [cytosol] → ATP [cytosol] + dGTP [mitochondria]
   Genes: SLC25A19
   Evidence: PMID 14598172

1185. HMR_6340
   ATP [mitochondria] + dUTP [cytosol] → ATP [cytosol] + dUTP [mitochondria]
   Genes: SLC25A19
   Evidence: PMID 14598172

1186. HMR_6341
   ADP [mitochondria] + dATP [cytosol] → ADP [cytosol] + dATP [mitochondria]
   Genes: SLC25A19
   Evidence: PMID 14598172

1187. HMR_6342
   ADP [mitochondria] + dGTP [cytosol] → ADP [cytosol] + dGTP [mitochondria]
   Genes: SLC25A19
   Evidence: PMID 14598172

1188. HMR_6343
   ADP [mitochondria] + dUTP [cytosol] → ADP [cytosol] + dUTP [mitochondria]
   Genes: SLC25A19
   Evidence: PMID 14598172

1189. HMR_6389
   Pi [mitochondria] + sn-glycerol-3-phosphate [cytosol] → Pi [cytosol] + sn-glycerol-3-phosphate [mitochondria]
   Genes: SLC37A1
   Evidence: PMID 12811562

1190. HMR_6431
   13-carboxy-alpha-tocotrienol [cytosol] → 13-carboxy-alpha-tocotrienol [mitochondria]

1191. HMR_6438
   3-carboxy-alpha-chromanol [cytosol] ⇌ 3-carboxy-alpha-chromanol [mitochondria]

1192. HMR_6446
   13-carboxy-gamma-tocotrienol [cytosol] → 13-carboxy-gamma-tocotrienol [mitochondria]

1193. HMR_6454
   gamma-carboxyethyl-hydroxychroman [mitochondria] → gamma-carboxyethyl-hydroxychroman [cytosol]

1194. HMR_6469
   13-carboxy-gamma-tocopherol [cytosol] → 13-carboxy-gamma-tocopherol [mitochondria]

1195. HMR_6481
   13-carboxy-alpha-tocopherol [cytosol] → 13-carboxy-alpha-tocopherol [mitochondria]

1196. HMR_6902
   all-trans-decaprenyl-diphosphate [cytosol] ⇌ all-trans-decaprenyl-diphosphate [mitochondria]

1197. HMR_7638
   H+ [inner mitochondria] → H+ [mitochondria]
   Genes: SLC25A14 or SLC25A27 or UCP2

1198. HMR_7708
   glyoxalate [cytosol] ⇌ glyoxalate [mitochondria]

1199. HMR_7719
   uridine [cytosol] ⇌ uridine [mitochondria]
   Genes: SLC29A1

1200. HMR 7757 (HMR_7757)
   succinyl-CoA [cytosol] + H+ [inner mitochondria] → H+ [mitochondria] + succinyl-CoA [mitochondria]
   Genes: DBI

1201. HMR 7758 (HMR_7758)
   choloyl-CoA [cytosol] + H+ [inner mitochondria] → choloyl-CoA [mitochondria] + H+ [mitochondria]
   Genes: DBI

1202. HMR_7769
   SAH [cytosol] + SAM [mitochondria] ⇌ SAH [mitochondria] + SAM [cytosol]
   Genes: SLC25A26
   Evidence: PMID 14674884

1203. HMR_7833
   ATP [mitochondria] + dTTP [cytosol] → ATP [cytosol] + dTTP [mitochondria]
   Genes: SLC25A19

1204. HMR_7834
   ADP [mitochondria] + dTTP [cytosol] → ADP [cytosol] + dTTP [mitochondria]
   Genes: SLC25A19

1205. HMR_7845
   ADP [mitochondria] + dCTP [cytosol] → ADP [cytosol] + dCTP [mitochondria]
   Genes: SLC25A19

1206. HMR_7846
   ATP [mitochondria] + dCTP [cytosol] → ATP [cytosol] + dCTP [mitochondria]
   Genes: SLC25A19

1207. HMR_7995
   vitamin D2 [cytosol] ⇌ vitamin D2 [mitochondria]

1208. HMR_8089
   L-3-amino-isobutanoate [mitochondria] → L-3-amino-isobutanoate [cytosol]
   Genes: ABAT

1209. HMR_8356
   acetaldehyde [cytosol] ⇌ acetaldehyde [mitochondria]

1210. HMR_8411
   O2- [cytosol] ⇌ O2- [mitochondria]

1211. HMR_8475
   deoxycytidine [cytosol] ⇌ deoxycytidine [mitochondria]
   Genes: SLC29A1 or SLC29A2
   Evidence: PMID 12838422, 12006583, 14747464, 16595656, 17187757, 17279066, 7479738

1212. HMR 8505 (HMR_8505)
   lactaldehyde [cytosol] ⇌ lactaldehyde [mitochondria]

1213. HMR 8510 (HMR_8510)
   (R)-S-lactoylglutathione [cytosol] ⇌ (R)-S-lactoylglutathione [mitochondria]

1214. HMR_8562
   indole-3-acetaldehyde [cytosol] ⇌ indole-3-acetaldehyde [mitochondria]

1215. HMR_8614
   cob(II)alamin [cytosol] → cob(II)alamin [mitochondria]
   Genes: ENSG00000151611

1216. HMR 8776 (HMR_8776)
   hydroxypyruvate [cytosol] ⇌ hydroxypyruvate [mitochondria]

1217. HMR_8785
   imidazole-4-acetaldehyde [cytosol] ⇌ imidazole-4-acetaldehyde [mitochondria]

1218. HMR_1188
   5-oxo-(6E)-12-epi-LTB4 [cytosol] ⇌ 5-oxo-(6E)-12-epi-LTB4 [peroxisome]

1219. HMR 1242 (HMR_1242)
   20-COOH-10,11-dihydro-LTB4 [cytosol] ⇌ 20-COOH-10,11-dihydro-LTB4 [peroxisome]

1220. HMR_1286
   leukotriene E4 [cytosol] → leukotriene E4 [peroxisome]

1221. HMR_1443
   (R)-mevalonate [cytosol] ⇌ (R)-mevalonate [peroxisome]
   Genes: SLC16A1
   Evidence: PMID 17180682

1222. HMR_2407
   (6Z,9Z,12Z,15Z,18Z)-tetracosapentaenoyl-CoA [cytosol] ⇌ (6Z,9Z,12Z,15Z,18Z)-tetracosapentaenoyl-CoA [peroxisome]
   Genes: ABCD1

1223. HMR_2509
   (6Z,9Z,12Z,15Z,18Z,21Z)-tetracosahexaenoyl-CoA [cytosol] ⇌ (6Z,9Z,12Z,15Z,18Z,21Z)-tetracosahexaenoyl-CoA [peroxisome]
   Genes: ABCD1

1224. HMR_3008
   ATP [cytosol] + H2O [cytosol] + propanoyl-CoA [cytosol] → ADP [cytosol] + Pi [cytosol] + propanoyl-CoA [peroxisome]
   Genes: IDH3G or PDZD4 or ABCD1 or SLC6A8 or SSR4 or BCAP31 or PLXNB3 or L1CAM
   Evidence: PMID 18619829

1225. HMR_3017
   (13Z)-eicosenoyl-CoA [cytosol] + ATP [cytosol] + H2O [cytosol] → (13Z)-eicosenoyl-CoA [peroxisome] + ADP [cytosol] + Pi [cytosol]
   Genes: IDH3G or PDZD4 or ABCD1 or SLC6A8 or SSR4 or BCAP31 or PLXNB3 or L1CAM
   Evidence: PMID 18619829

1226. HMR 3018 (HMR_3018)
   tricosanoyl-CoA [cytosol] ⇌ tricosanoyl-CoA [peroxisome]
   Genes: ABCD1

1227. HMR_3020
   (15Z)-tetracosenoyl-CoA [cytosol] → (15Z)-tetracosenoyl-CoA [peroxisome]
   Genes: ABCD1

1228. HMR 3021 (HMR_3021)
   12,15,18,21-tetracosatetraenoyl-CoA [cytosol] ⇌ 12,15,18,21-tetracosatetraenoyl-CoA [peroxisome]
   Genes: ABCD1

1229. HMR_3022
   hexacosanoyl-CoA [cytosol] ⇌ hexacosanoyl-CoA [peroxisome]
   Genes: ABCD1
   Evidence: PMID 18757502

1230. HMR 3023 (HMR_3023)
   hexacosenoyl-CoA [cytosol] → hexacosenoyl-CoA [peroxisome]
   Genes: ABCD1

1231. HMR_3024
   (9Z,12Z,15Z,18Z,21Z)-tetracosapentaenoyl-CoA [cytosol] ⇌ (9Z,12Z,15Z,18Z,21Z)-tetracosapentaenoyl-CoA [peroxisome]
   Genes: ABCD1

1232. HMR_3025
   (9Z,12Z,15Z,18Z)-tetracosatetraenoyl-CoA [cytosol] ⇌ (9Z,12Z,15Z,18Z)-tetracosatetraenoyl-CoA [peroxisome]
   Genes: ABCD1

1233. HMR_3473
   AMP [peroxisome] + ATP [cytosol] → AMP [cytosol] + ATP [peroxisome]
   Genes: SLC25A17
   Evidence: PMID 16756494, 9874197, 12445829, 14598172, 18406340, 9759482

1234. HMR_4393
   DHAP [cytosol] ⇌ DHAP [peroxisome]
   Evidence: PMID 17045662

1235. HMR_4908
   ADP [cytosol] + ATP [peroxisome] ⇌ ADP [peroxisome] + ATP [cytosol]
   Genes: NME1-NME2 or NME3 or NME4 or NME5 or NME7 or AK9 or NME6 or NME1 or NME2
   Evidence: PMID 1459, 18406340, 8132483, 14598172

1236. HMR_6928
   spermine [cytosol] ⇌ spermine [peroxisome]

1237. HMR_7590
   acylglycerone-phosphate [cytosol] ⇌ acylglycerone-phosphate [peroxisome]

1238. HMR_7596
   alkyl-glycerone-3-phosphate [cytosol] ⇌ alkyl-glycerone-3-phosphate [peroxisome]

1239. HMR_8414
   O2- [cytosol] ⇌ O2- [peroxisome]

1240. HMR_8756
   ethanol [cytosol] ⇌ ethanol [peroxisome]

1241. HMR_4274
   deamido-NAD [cytosol] ⇌ deamido-NAD [nucleus]

1242. HMR_4277
   NH3 [cytosol] ⇌ NH3 [nucleus]

1243. HMR_4535
   CMP-N-acetylneuraminate [cytosol] ⇌ CMP-N-acetylneuraminate [nucleus]
   Genes: SLC35A1

1244. HMR 6617 (HMR_6617)
   thioredoxin [cytosol] ⇌ thioredoxin [nucleus]

1245. HMR_7653
   5-pp-inspP5 [cytosol] ⇌ 5-pp-inspP5 [nucleus]

1246. HMR_7664
   biocytin [cytosol] ⇌ biocytin [nucleus]

1247. HMR_7765
   SAM [cytosol] ⇌ SAM [nucleus]

1248. HMR_7767
   SAH [cytosol] ⇌ SAH [nucleus]

1249. HMR_7792
   GTP [cytosol] ⇌ GTP [nucleus]

1250. HMR_7796
   UTP [cytosol] ⇌ UTP [nucleus]
   Genes: (NUP160 and NUP133 and NUP37 and NUP98 and NUP107 and NUP43 and NUP85) or NUP50 or NUP188 or NUP93 or NUP88 or NUP155 or NUP153 or NUP214 or NUP210 or NUP42 or NUP54 or NUP58 or RANBP2 or NUP205 or NUP35 or NUP62CL or NUP62 or LENG9

1251. HMR_8024
   [protein]-L-lysine [cytosol] ⇌ [protein]-L-lysine [nucleus]

1252. HMR_8028
   [protein]-N6,N6,N6-trimethyl-L-lysine [nucleus] → [protein]-N6,N6,N6-trimethyl-L-lysine [endoplasmic reticulum]

1253. HMR_8082
   cGMP [cytosol] ⇌ cGMP [nucleus]

1254. HMR_8412
   O2- [cytosol] ⇌ O2- [nucleus]

1255. HMR 8476 (HMR_8476)
   deoxycytidine [cytosol] ⇌ deoxycytidine [nucleus]
   Genes: SLC29A1 or SLC29A2
   Evidence: PMID 12838422, 12006583, 14747464, 16595656, 17187757, 17279066, 7479738

1256. HMR_8639
   DNA [cytosol] ⇌ DNA [nucleus]

1257. HMR_8789
   nicotinamide D-ribonucleotide [cytosol] ⇌ nicotinamide D-ribonucleotide [nucleus]

1258. HMR_8828
   PI pool [cytosol] ⇌ PI pool [nucleus]

1259. HMR_8840
   1D-myo-inositol-1,3,4,6-tetrakisphosphate [cytosol] ⇌ 1D-myo-inositol-1,3,4,6-tetrakisphosphate [nucleus]

1260. HMR_8844
   1D-myo-inositol-bisdiphosphate-tetrakisphosphate [cytosol] ⇌ 1D-myo-inositol-bisdiphosphate-tetrakisphosphate [nucleus]

1261. HMR_8638
   se-adenosylselenomethionine [cytosol] ⇌ se-adenosylselenomethionine [nucleus]

1262. HMR 0769 (HMR_0769)
   glucosylceramide pool [cytosol] ⇌ glucosylceramide pool [lysosome]

1263. HMR 0831 (HMR_0831)
   GM1 [cytosol] ⇌ GM1 [lysosome]

1264. HMR 0913 (HMR_0913)
   psychosine [cytosol] ⇌ psychosine [lysosome]

1265. HMR_0929
   PAPS [cytosol] ⇌ PAPS [lysosome]

1266. HMR_3987
   chitobiose [extracellular] → chitobiose [lysosome]
   Evidence: PMID 17267599

1267. HMR_4907
   ADP [lysosome] + ATP [cytosol] → ADP [cytosol] + ATP [lysosome]
   Genes: NME1-NME2 or NME3 or NME4 or NME5 or NME7 or AK9 or NME6 or NME1 or NME2
   Evidence: PMID 1459, 18406340, 8132483, 14598172

1268. HMR_5047
   Pi [lysosome] → Pi [cytosol]
   Genes: SLC25A19
   Evidence: PMID 8691743

1269. HMR_5048
   arginine [lysosome] → arginine [cytosol]
   Genes: SLC36A1
   Evidence: PMID 17466261, 7718542, 10049700, 10072483, 10391915, 10574970, 11004451, 11311135, 11389679, 11557028, 11564694, 11742812, 11827462, 12117417, 12824232, 14574404, 14770310, 7690540, 9751058, 9759917, 12883891, 16288981, 1904693, 4424190, 6432599, 9868191, 15465786, 16082501

1270. HMR_5049
   asparagine [lysosome] → asparagine [cytosol]
   Genes: SLC36A1
   Evidence: PMID 11452978

1271. HMR_5050
   aspartate [lysosome] → aspartate [cytosol]
   Genes: SLC36A1

1272. HMR_5051
   cysteine [lysosome] → cysteine [cytosol]
   Genes: SLC36A1
   Evidence: PMID 911815

1273. HMR_5052
   glutamine [lysosome] → glutamine [cytosol]
   Genes: SLC36A1
   Evidence: PMID 11311135, 11742806, 15280038, 16785209, 9829974

1274. HMR_5053
   glycine [lysosome] → glycine [cytosol]
   Genes: SLC36A1
   Evidence: PMID 16171773, 911815

1275. HMR_5054
   histidine [lysosome] → histidine [cytosol]
   Genes: SLC36A1
   Evidence: PMID 14770310, 11004451, 15465786, 16082501, 17466261, 7718542, 10049700, 10072483, 10391915, 10574970, 11311135, 11389679, 11557028, 11564694, 11742812, 11827462, 12117417, 12824232, 14574404, 7690540, 9751058, 9759917, 12883891, 16288981, 1904693, 4424190, 6432599, 9868191

1276. HMR_5055
   leucine [lysosome] → leucine [cytosol]
   Genes: SLC36A1
   Evidence: PMID 911815, 12930836, 16288981

1277. HMR_5056
   lysine [lysosome] → lysine [cytosol]
   Genes: SLC36A1
   Evidence: PMID 17466261, 7718542, 10049700, 10072483, 10391915, 10574970, 11004451, 11311135, 11389679, 11557028, 11564694, 11742812, 11827462, 12117417, 12824232, 14574404, 14770310, 7690540, 9751058, 9759917, 12883891, 16288981, 1904693, 4424190, 6432599, 9868191, 15465786, 16082501

1278. HMR_5057
   methionine [lysosome] → methionine [cytosol]
   Genes: SLC36A1
   Evidence: PMID 12930836, 16288981, 911815, 10049700, 10574970, 11389679, 11557028, 11564694, 12824232, 14574404

1279. HMR_5058
   phenylalanine [lysosome] → phenylalanine [cytosol]
   Genes: SLC36A1
   Evidence: PMID 10049700, 10574970, 11389679, 11557028, 11564694, 12824232, 14574404

1280. HMR_5059
   proline [lysosome] → proline [cytosol]
   Genes: SLC36A1
   Evidence: PMID 11004451, 911815

1281. HMR_5060
   serine [lysosome] → serine [cytosol]
   Genes: SLC36A1
   Evidence: PMID 11004451, 911815

1282. HMR_5061
   tryptophan [lysosome] → tryptophan [cytosol]
   Genes: SLC36A1

1283. HMR_5062
   tyrosine [lysosome] → tyrosine [cytosol]
   Genes: SLC36A1
   Evidence: PMID 12930836, 16288981, 911815, 10049700, 10574970, 11389679, 11557028, 11564694, 12824232, 14574404

1284. HMR_5063
   valine [lysosome] → valine [cytosol]
   Genes: SLC36A1

1285. HMR_5064
   alanine [lysosome] → alanine [cytosol]
   Genes: SLC36A1
   Evidence: PMID 4684694, 911815

1286. HMR_5065
   isoleucine [lysosome] → isoleucine [cytosol]
   Genes: SLC36A1
   Evidence: PMID 11004451, 11078698, 11311135, 11742806, 16785209, 911815

1287. HMR_5066
   threonine [lysosome] → threonine [cytosol]
   Genes: SLC36A1
   Evidence: PMID 911815

1288. HMR_5067
   glutamate [lysosome] → glutamate [cytosol]
   Genes: SLC36A1

1289. HMR_5199
   antichymotrypsin [extracellular] → antichymotrypsin [lysosome]

1290. HMR_5201
   antitrypsin [extracellular] → antitrypsin [lysosome]
   Evidence: PMID 12023832, 15843442, 2396980, 3578517, 7544533, 9160046

1291. HMR_5214
   haptoglobin [extracellular] → haptoglobin [lysosome]

1292. HMR_7196
   H+ [cytosol] + N-acetylneuraminate [cytosol] ⇌ H+ [lysosome] + N-acetylneuraminate [lysosome]
   Genes: SLC17A5

1293. HMR_7224
   heparan sulfate proteoglycan [extracellular] → heparan sulfate proteoglycan [lysosome]

1294. HMR_7374
   keratan sulfate I [extracellular] → keratan sulfate I [lysosome]

1295. HMR_7430
   mannose [lysosome] → mannose [cytosol]

1296. HMR_4973
   mannose [cytosol] ⇌ mannose [extracellular]
   Genes: SLC2A3 or SLC2A1
   Evidence: PMID 12750891

1297. HMR_7454
   keratan sulfate II (core 2-linked) [extracellular] → keratan sulfate II (core 2-linked) [lysosome]

1298. HMR_7483
   keratan sulfate II (core 4-linked) [extracellular] → keratan sulfate II (core 4-linked) [lysosome]

1299. HMR_7512
   chondroitin sulfate B - dermatan sulfate (IdoA2S-GalNAc4S) proteoglycan [extracellular] → chondroitin sulfate B - dermatan sulfate (IdoA2S-GalNAc4S) proteoglycan [lysosome]

1300. HMR_7524
   chondroitin sulfate C (GalNAc6S-GlcA) proteoglycan [extracellular] → chondroitin sulfate C (GalNAc6S-GlcA) proteoglycan [lysosome]

1301. HMR_7540
   chondroitin sulfate D (GlcNAc6S-GlcA2S) proteoglycan [extracellular] → chondroitin sulfate D (GlcNAc6S-GlcA2S) proteoglycan [lysosome]

1302. HMR_7556
   chondroitin sulfate E (GalNAc4,6diS-GlcA) proteoglycan [extracellular] → chondroitin sulfate E (GalNAc4,6diS-GlcA) proteoglycan [lysosome]

1303. HMR_7581
   PA6 [extracellular] → PA6 [lysosome]

1304. HMR_7584
   n2m2nmasn [extracellular] → n2m2nmasn [lysosome]

1305. HMR 7711 (HMR_7711)
   AMP [cytosol] ⇌ AMP [lysosome]

1306. HMR_7718
   uridine [cytosol] ⇌ uridine [lysosome]
   Genes: SLC29A3

1307. HMR 7720 (HMR_7720)
   CMP [cytosol] ⇌ CMP [lysosome]

1308. HMR_7722
   cytidine [cytosol] ⇌ cytidine [lysosome]
   Genes: SLC29A3

1309. HMR 7724 (HMR_7724)
   dTMP [cytosol] ⇌ dTMP [lysosome]

1310. HMR_7726
   thymidine [cytosol] ⇌ thymidine [lysosome]
   Genes: SLC29A3

1311. HMR_7730
   CoA [cytosol] ⇌ CoA [lysosome]

1312. HMR_7762
   H2O2 [cytosol] ⇌ H2O2 [lysosome]

1313. HMR_7799
   ATP [cytosol] + 4 H+ [cytosol] + H2O [cytosol] → ADP [cytosol] + 4 H+ [lysosome] + Pi [cytosol]
   Genes: ATP6V0A1 or ATP6V1H or ATP6AP1 or TCIRG1 or ATP6V0B or ATP6V0D1 or ATP6V0A2 or ATP6V0C

1314. HMR_7924
   10-formyl-THF-glu(7) [cytosol] → 10-formyl-THF-glu(7) [lysosome]

1315. HMR_8125
   heptaglutamyl-folate(DHF) [cytosol] → heptaglutamyl-folate(DHF) [lysosome]

1316. HMR_8127
   heptaglutamyl-folate(THF) [cytosol] → heptaglutamyl-folate(THF) [lysosome]

1317. HMR_8200
   alpha-GalNAc-globoside [cytosol] ⇌ alpha-GalNAc-globoside [lysosome]

1318. HMR_8208
   sulfatide galactocerebroside [cytosol] ⇌ sulfatide galactocerebroside [lysosome]

1319. HMR_8216
   digalactosylceramide [cytosol] ⇌ digalactosylceramide [lysosome]

1320. HMR 8590 (HMR_8590)
   maltotriose [cytosol] ⇌ maltotriose [lysosome]

1321. HMR_8753
   methanol [cytosol] ⇌ methanol [lysosome]

1322. HMR_8887
   glucuronate [cytosol] + H+ [cytosol] ⇌ glucuronate [lysosome] + H+ [lysosome]
   Genes: SLC17A5

1323. HMR_8908
   H+ [cytosol] + L-iduronic acid [cytosol] ⇌ H+ [lysosome] + L-iduronic acid [lysosome]
   Genes: SLC17A5

1324. HMR_0612
   CDP-diacylglycerol-LD-PI pool [lysosome] → CDP-diacylglycerol-LD-PI pool [endoplasmic reticulum]

1325. HMR_5251
   PC-LD pool [lysosome] → PC-LD pool [endoplasmic reticulum]

1326. HMR_0461
   PC-LD pool [cytosol] ⇌ PC-LD pool [endoplasmic reticulum]
   Genes: PCTP

1327. HMR_5252
   PE-LD pool [lysosome] → PE-LD pool [endoplasmic reticulum]

1328. HMR_7284
   [protein]-L-asparagine [lysosome] ⇌ [protein]-L-asparagine [endoplasmic reticulum]

1329. HMR_0731
   ceramide pool [cytosol] → ceramide pool [Golgi apparatus]
   Genes: CERT1

1330. HMR_0734
   PC-LD pool [cytosol] ⇌ PC-LD pool [Golgi apparatus]

1331. HMR_0918
   UDP-galactose [cytosol] + UMP [Golgi apparatus] ⇌ UDP-galactose [Golgi apparatus] + UMP [cytosol]
   Genes: SLC35A3 or SLC35D2 or SLC35B4 or SLC35D2-HSD17B3

1332. HMR 7715 (HMR_7715)
   UMP [cytosol] ⇌ UMP [lysosome]

1333. HMR_4125
   UDP-xylose [cytosol] + UMP [Golgi apparatus] ⇌ UDP-xylose [Golgi apparatus] + UMP [cytosol]
   Genes: SLC35B4

1334. HMR_7204
   UDP-glucuronate [cytosol] + UMP [Golgi apparatus] ⇌ UDP-glucuronate [Golgi apparatus] + UMP [cytosol]

1335. HMR_7433
   UDP-N-acetyl-D-galactosamine [cytosol] + UMP [Golgi apparatus] ⇌ UDP-N-acetyl-D-galactosamine [Golgi apparatus] + UMP [cytosol]
   Genes: SLC35A2

1336. HMR_7434
   UDP-N-acetylglucosamine [cytosol] + UMP [Golgi apparatus] ⇌ UDP-N-acetylglucosamine [Golgi apparatus] + UMP [cytosol]
   Genes: SLC35D2 or SLC35D2-HSD17B3

1337. HMR_4880
   UDP-glucuronate [cytosol] + UMP [endoplasmic reticulum] ⇌ UDP-glucuronate [endoplasmic reticulum] + UMP [cytosol]
   Genes: SLC35D1
   Evidence: PMID 9759482

1338. HMR_4892
   H2O [cytosol] ⇌ H2O [Golgi apparatus]

1339. HMR_7201
   Xyl-L-Ser-[protein] [endoplasmic reticulum] → Xyl-L-Ser-[protein] [Golgi apparatus]

1340. HMR_7675
   glucose [cytosol] ⇌ glucose [Golgi apparatus]
   Genes: SLC2A1

1341. HMR_7693
   CMP [Golgi apparatus] + CMP-N-acetylneuraminate [cytosol] ⇌ CMP [cytosol] + CMP-N-acetylneuraminate [Golgi apparatus]
   Genes: SLC35A1

1342. HMR_7733
   GDP-L-fucose [cytosol] + GMP [Golgi apparatus] ⇌ GDP-L-fucose [Golgi apparatus] + GMP [cytosol]
   Genes: SLC35C1

1343. HMR 7727 (HMR_7727)
   GMP [cytosol] ⇌ GMP [lysosome]

1344. HMR_7740
   PAPS [cytosol] ⇌ PAPS [Golgi apparatus]
   Genes: SLC35B2

1345. HMR_7743
   GDP [cytosol] + H+ [cytosol] ⇌ GDP [Golgi apparatus] + H+ [Golgi apparatus]
   Genes: KPNA6 or XPO7 or XPO6

1346. HMR 8084 (HMR_8084)
   cGMP [cytosol] ⇌ cGMP [Golgi apparatus]

1347. HMR 8086 (HMR_8086)
   cAMP [cytosol] ⇌ cAMP [Golgi apparatus]

1348. HMR_8146
   glucosylceramide pool [cytosol] ⇌ glucosylceramide pool [Golgi apparatus]
   Genes: CERT1

1349. HMR_8199
   alpha-GalNAc-globoside [cytosol] ⇌ alpha-GalNAc-globoside [Golgi apparatus]

1350. HMR_8207
   sulfatide galactocerebroside [cytosol] ⇌ sulfatide galactocerebroside [Golgi apparatus]

1351. HMR_8793
   PAP [Golgi apparatus] → PAP [cytosol]

1352. HMR_8834
   Pi [Golgi apparatus] → Pi [cytosol]

1353. HMR 7432 (HMR_7432)
   [protein]-L-serine [Golgi apparatus] ⇌ [protein]-L-serine [lysosome]

1354. HMR 7198 (HMR_7198)
   [protein]-L-serine [lysosome] ⇌ [protein]-L-serine [endoplasmic reticulum]

1355. HMR_7307
   (alpha-D-mannosyl)8-beta-D-mannosyl-diacetylchitobiosyl-L-asparagine (protein) [endoplasmic reticulum] → (alpha-D-mannosyl)8-beta-D-mannosyl-diacetylchitobiosyl-L-asparagine (protein) [Golgi apparatus]

1356. HMR_1809
   5beta-cholestan-3alpha,7alpha,12alpha-triol [cytosol] ⇌ 5beta-cholestan-3alpha,7alpha,12alpha-triol [endoplasmic reticulum]

1357. HMR_0664
   TAG-LD pool [cytosol] ⇌ TAG-LD pool [endoplasmic reticulum]
   Genes: DAGLA or DAGLB
   Evidence: PMID 10856719

1358. HMR_0730
   ceramide pool [cytosol] ⇌ ceramide pool [endoplasmic reticulum]
   Genes: VAPA or CERT1 or VAPB or CSNK1G2 or PRKD1
   Evidence: PMID 10856719

1359. HMR_0768
   glucosylceramide pool [cytosol] → glucosylceramide pool [endoplasmic reticulum]
   Genes: CERT1
   Evidence: PMID 10856719

1360. HMR_1269
   10,11-dihydro-LTB4-CoA [cytosol] → 10,11-dihydro-LTB4-CoA [endoplasmic reticulum]

1361. Prostaglandin-Endoperoxide Synthase (HMR_1392), EC 1.14.99.1
   2 H+ [cytosol] + prostaglandin G1 [cytosol] ⇌ H2O [endoplasmic reticulum] + prostaglandin H1 [cytosol]
   Genes: PTGS2

1362. HMR_1672
   7alpha-hydroxycholest-4-en-3-one [cytosol] ⇌ 7alpha-hydroxycholest-4-en-3-one [endoplasmic reticulum]
   Evidence: PMID 12543708

1363. HMR_2554
   leukotriene B5 [cytosol] ⇌ leukotriene B5 [endoplasmic reticulum]

1364. HMR_4856
   glucose-6-phosphate [cytosol] ⇌ glucose-6-phosphate [endoplasmic reticulum]
   Genes: GPI or SLC37A4
   Evidence: PMID 11879177, 12062448

1365. HMR_4878
   UDP-glucose [cytosol] ⇌ UDP-glucose [endoplasmic reticulum]
   Evidence: PMID 7050120

1366. HMR_4881
   UDP-N-acetylglucosamine [cytosol] + UMP [endoplasmic reticulum] → UDP-N-acetylglucosamine [endoplasmic reticulum] + UMP [cytosol]
   Genes: SLC35D2 or SLC35D2-HSD17B3
   Evidence: PMID 12759756, 17466261, 9759482

1367. HMR_4894
   O2 [cytosol] ⇌ O2 [endoplasmic reticulum]

1368. HMR_4906
   ADP [endoplasmic reticulum] + ATP [cytosol] → ADP [cytosol] + ATP [endoplasmic reticulum]
   Genes: NME1-NME2 or NME3 or NME4 or NME5 or NME7 or AK9 or NME6 or NME1 or NME2
   Evidence: PMID 1459, 18406340, 8132483, 14598172

1369. HMR_5027
   glucose [cytosol] ⇌ glucose [endoplasmic reticulum]
   Genes: SLC2A1
   Evidence: PMID 11780753, 11780754, 11882499, 16314530, 16669350, 9770484

1370. HMR 6385 (HMR_6385)
   UDP-galactose [cytosol] + UMP [endoplasmic reticulum] → UDP-galactose [endoplasmic reticulum] + UMP [cytosol]
   Genes: SLC35A2
   Evidence: PMID 12759756

1371. HMR_6386
   glucose-6-phosphate [cytosol] + Pi [endoplasmic reticulum] → glucose-6-phosphate [endoplasmic reticulum] + Pi [cytosol]
   Genes: SLC37A4
   Evidence: PMID 12811562

1372. HMR_6425
   alpha-tocotrienol [cytosol] ⇌ alpha-tocotrienol [endoplasmic reticulum]

1373. HMR_6463
   gamma-tocopherol [cytosol] ⇌ gamma-tocopherol [endoplasmic reticulum]